One subsystem of EMBL GEMs Caulobacter crescentus NA1000, a genome-scale metabolic model of Caulobacter crescentus NA1000: 3 reactions and 1 gene.
The model file names no subsystems; reactions are grouped by the subsystem or pathway that their identifiers have in BiGG, VMH, KEGG or MetaCyc, so a group may be only a fragment of its pathway.

reaction | equation | compartment | EC | gene rule | PMID
Hydrolysis of galactomannan (extracellular) | 149 H2O + Galactomannan (n=600 repeat units mannose, alpha-1,4 man) → 150 Galactomannan(n=4 repeat units mannose, alpha-1,4 man) | extracellular space | - | CCNA_00843 [YP_002516216_1] | -
Hydrolysis of galactomannan (extracellular) | 99 H2O + Galactomannan (n=600 repeat units mannose, alpha-1,4 man) → 100 Galactomannan(n=6 repeat units mannose, alpha-1,4 man) | extracellular space | - | CCNA_00843 [YP_002516216_1] | -
Hydrolysis of galactomannan (extracellular) | 124 H2O + Galactomannan (n=600 repeat units mannose, alpha-1,4 man) → 75 Galactomannan(n=4 repeat units mannose, alpha-1,4 man) + 50 Galactomannan(n=6 repeat units mannose, alpha-1,4 man) | extracellular space | - | CCNA_00843 [YP_002516216_1] | -

Subsystem: Mannan Metabolism